One subsystem of bin27_SPAdes_re-assembly_contigs.fa_assembly.RAST.mdl (vicru93/Community-scale-metabolic-modelling-in-AD), a genome-scale metabolic model of an organism or community that the file does not name: 3 reactions and 6 genes.
The model file names no subsystems; reactions are grouped by the subsystem or pathway that their identifiers have in BiGG, VMH, KEGG or MetaCyc, so a group may be only a fragment of its pathway.

- 5-formyl-H4SPT + Methanofurans → H+ + tetrahydrosarcinapterin + Formyl-methanofurans in the cytosol. FTRMBARK-RXN (EC 2.3.1.-), encoded by bin27_SPAdes_re-assembly_contigs.fa_assembly.RAST.CDS.2018_mRNA and bin27_SPAdes_re-assembly_contigs.fa_assembly.RAST.CDS.2018.
- H+ + 1-[4-({(1R)-1-[(6S,7S)-2-amino-5,7-dimethyl-4-oxo-3,4,5,6,7,8-hexahydropteridin-6-yl]ethyl}amino)phenyl]-5-O-[5-O-({[(2S)-4-carboxylato-1-{[(1S)-1,3-dicarboxylatopropyl]amino}-1-oxobutan-2-yl]oxy}phosphinato)-alpha-DD-ribofuranosyl]-1-deoxy-D-ribitol + Oxidized-Factor-F420 ⇌ 5,10-Methylene-H4SPT + Reduced-Factor-F420 in the cytosol. MERMBARK-RXN (EC 1.5.98.-, 1.5.99.-), encoded by bin27_SPAdes_re-assembly_contigs.fa_assembly.RAST.CDS.837 and bin27_SPAdes_re-assembly_contigs.fa_assembly.RAST.CDS.837_mRNA.
- 2 H+ + 5,10-Methylene-H4SPT + Oxidized-Factor-F420 ⇌ methenyl-tetrahydrosarcinapterin + Reduced-Factor-F420 in the cytosol. MTDMBARK-RXN (EC 1.5.99.-), encoded by bin27_SPAdes_re-assembly_contigs.fa_assembly.RAST.CDS.2710_mRNA and bin27_SPAdes_re-assembly_contigs.fa_assembly.RAST.CDS.2710.

Subsystem: methyl-coenzyme M oxidation to CO2